Nitrogen metabolism in Aliarcobacter butzleri RM4018
Subsystem of 367737.6 (emmamglass/PATHGENN), a genome-scale metabolic model of Aliarcobacter butzleri RM4018. It holds 7 reactions and 13 genes.
The model file names no subsystems; reactions are grouped by the subsystem or pathway that their identifiers have in BiGG, VMH, KEGG or MetaCyc, so a group may be only a fragment of its pathway.
Gene identifiers with a prefix, such as fpla:A4U99_06700, appear to be sequence matches in KEGG and can belong to other species.

1. reduced ferredoxin:dinitrogen oxidoreductase (ATP-hydrolysing) (rxn06874_c), EC 1.18.6.1
   16 ATP + N2 + 8 Reducedferredoxin + 16 H2O <=> 16 Phosphate + 8 Oxidizedferredoxin + H2 + 16 ADP + 2 NH3 + 6 H+  (cytosol)
   Genes: fpla:A4U99_06700 or mae:Maeo_0506

2. ATP:carbamate phosphotransferase (rxn01016_c), EC 2.7.2.2
   Carbamate + ATP <=> ADP + Carbamoylphosphate  (cytosol)
   Genes: abu:Abu_1372 or haxi:HAALTHF_04080n or ctc:CTC_01706 or abu:Abu_0130

3. ethylnitronate:oxygen 2-oxidoreductase (nitrite-forming) (rxn14250_c), EC 1.13.12.16
   Ethylnitronate + O2 + H+ + FMNH2 <=> H2O + FMN + Acetaldehyde + Nitrite  (cytosol)
   Genes: abt:ABED_0600

4. ammonium-hydroxide:NADP+ oxidoreductase (rxn14028_c), EC 1.7.1.4
   Nitrite + 3 NADH + 4 H+ => NH4OH + H2O + 3 NAD  (cytosol)
   Genes: twi:Thewi_0872 or chk:D4L85_28985

5. ammonia:ferricytochrome-c oxidoreductase (rxn03978_c), EC 1.7.2.2
   2 H2O + NH3 + 6 Cytochrome c3+ <=> 7 H+ + Nitrite + 6 Cytochrome c2+  (cytosol)
   Genes: abu:Abu_0348 or abu:Abu_0347

6. Nitrite Reductase (No-Forming) (rxn35316_c), EC 1.7.2.1
   H+ + Nitrite + Cytochrome c2+ <=> NO + H2O + Cytochrome c3+  (cytosol)
   Genes: mfla:GO485_02315 or put:PT7_3282

7. Nitric-Oxide:Oxidized Azurin Oxidoreductase (rxn05890_c), EC 1.7.2.1
   Oxidized azurin + H2O + NO <=> Reduced azurin + H+ + Nitrite  (cytosol)
   Genes: mfla:GO485_02315 or put:PT7_3282

Genes: fpla:A4U99_06700, mae:Maeo_0506, twi:Thewi_0872, chk:D4L85_28985, abu:Abu_0348, abu:Abu_0347, abu:Abu_1372, haxi:HAALTHF_04080n, ctc:CTC_01706, abu:Abu_0130, mfla:GO485_02315, put:PT7_3282, abt:ABED_0600